One subsystem of AGORA2 Staphylococcus epidermidis NIH051475, a genome-scale metabolic model of Staphylococcus epidermidis NIH051475, version 2.01: 4 reactions and 6 genes.

reaction | equation | compartment | EC | gene rule | PMID
Retinol Dehydrogenase (All-Trans) | NAD+ + All-trans-Retinol ⇌ H+ + NADH + All-trans-Retinal | cytosol | 1.1.1.1, 1.1.1.105 | HMPREF1385_RS11245 or HMPREF1385_RS10655 or WP_001832329.1 | -
Retinol Isomerase (11-Cis) | All-trans-Retinol ⇌ 11-cis-retinol | cytosol | 5.2.1.7 | tpiA [WP_001829574.1] | -
Long-Chain-Alcohol O-Fatty-Acyltransferase | Palmitoyl-CoA (n-C16:0CoA) + 11-cis-retinol ⇌ 11-Cis-Retinyl-Palmitate + CoA | cytosol | 2.3.1.75, 2.3.1.76, 2.3.1.135 | HMPREF1385_RS11345 or WP_002486803.1 | -
Acyl-CoA:retinol O-acyltransferase | Acyl coenzyme A + All-trans-Retinol ⇌ Retinyl Ester + CoA + H+ | cytosol | - | HMPREF1385_RS11345 or WP_002486803.1 | -

Subsystem: Vitamin A metabolism